Amino sugar and nucleotide sugar metabolism in Streptomyces griseus subsp. griseus (strain JCM 4626 / NBRC 13350)
Subsystem of Path2Models BMID000000140768, a genome-scale metabolic model of Streptomyces griseus subsp. griseus (strain JCM 4626 / NBRC 13350). It holds 41 reactions and 53 genes.
The model assigns no subsystems; reactions are grouped by the KEGG pathway of their KEGG reaction, so a group may be only a fragment of its pathway. Arrows are two-way because the pipeline did not curate directions.

reaction | equation | compartment | EC | gene rule | PMID
GDP-L-fucose:NADP+ 4-oxidoreductase (3,5-epimerizing) | H(+) + GDP-4-dehydro-6-deoxy-alpha-D-mannose(2-) + NADPH <-> GDP-beta-L-fucose(2-) + NADP(+) | intracellular | 1.1.1.271 | SGR_1541 | -
UDP-N-acetylmuramate:NADP+ oxidoreductase | H(+) + UDP-N-acetyl-3-O-(1-carboxylatovinyl)-alpha-D-glucosamine + NADPH <-> NADP(+) + UDP-N-acetyl-alpha-D-muramate | intracellular | 1.1.1.158 | SGR_2881 | -
UDP-N-acetylmuramate:NADP+ oxidoreductase | H(+) + NADH(2-) + UDP-N-acetyl-3-O-(1-carboxylatovinyl)-alpha-D-glucosamine <-> UDP-N-acetyl-alpha-D-muramate + NAD(+) | intracellular | 1.1.1.158 | SGR_2881 | -
UDP-glucose:NAD+ 6-oxidoreductase | H2O + UDP-D-glucose(2-) + 2 NAD(+) <-> 3 H(+) + 2 NADH(2-) + UDP-alpha-D-glucuronate(3-) | intracellular | 1.1.1.22 | SGR_4481 | -
GDP-mannose 4,6-hydro-lyase (GDP-4-dehydro-6-deoxy-D-mannose-forming) | H2O + GDP-4-dehydro-6-deoxy-alpha-D-mannose(2-) <-> GDP-alpha-D-mannose | intracellular | 4.2.1.47 | SGR_1542 | -
GTP:alpha-D-mannose-1-phosphate guanylyltransferase | H(+) + GTP + alpha-D-mannose 1-phosphate(2-) <-> diphosphate(3-) + GDP-alpha-D-mannose | intracellular | 2.7.7.13 | SGR_4497 or SGR_6141 | -
GDP:D-mannose-1-phosphate guanylyltransferase | H(+) + GDP-alpha-D-mannose + phosphate <-> H(+) + GDP(2-) + alpha-D-mannose 1-phosphate(2-) | intracellular | 2.7.7.22 | SGR_4497 or SGR_6141 | -
D-mannose 6-phosphate 1,6-phosphomutase | alpha-D-mannose 1-phosphate(2-) <-> D-mannopyranose 6-phosphate(2-) | intracellular | 5.4.2.8 | SGR_2627 or SGR_4508 or SGR_6141 | -
D-mannose-6-phosphate aldose-ketose-isomerase | beta-D-fructofuranose 6-phosphate(2-) <-> D-mannopyranose 6-phosphate(2-) | intracellular | 5.3.1.8 | SGR_4511 | -
UTP:alpha-D-glucose-1-phosphate uridylyltransferase | H(+) + diphosphate(3-) + UDP-D-glucose(2-) <-> H(+) + UTP (3-) + alpha-D-glucose 1-phosphate(2-) | intracellular | 2.7.7.9 | SGR_4296 | -
alpha-D-Glucose 1-phosphate 1,6-phosphomutase | alpha-D-glucose 6-phosphate(2-) <-> alpha-D-glucose 1-phosphate(2-) | intracellular | 5.4.2.10, 5.4.2.2, 5.4.2.5, 5.4.2.6, 5.4.2.8 | SGR_6728 | -
UDP-glucose:alpha-D-galactose-1-phosphate uridylyltransferase | alpha-D-galactose 1-phosphate(2-) + UDP-D-glucose(2-) <-> alpha-D-glucose 1-phosphate(2-) + UDP-alpha-D-galactose | intracellular | 2.7.7.12 | SGR_4369 | -
UDP-glucose 4-epimerase | UDP-D-glucose(2-) <-> UDP-alpha-D-galactose | intracellular | 5.1.3.2 | SGR_1484 or SGR_4148 or SGR_4370 or SGR_4945 or SGR_6705 or SGR_974 | -
UTP:alpha-D-galactose-1-phosphate uridylyltransferase | H(+) + diphosphate(3-) + UDP-alpha-D-galactose <-> H(+) + UTP (3-) + alpha-D-galactose 1-phosphate(2-) | intracellular | 2.7.7.10 | SGR_4369 | -
ATP:D-galactose 1-phosphotransferase | H(+) + alpha-D-galactose 1-phosphate(2-) + ADP <-> ATP + D-galactopyranose | intracellular | 2.7.1.6 | SGR_4371 | -
UTP:N-acetyl-alpha-D-glucosamine-1-phosphate uridylyltransferase | H(+) + diphosphate(3-) + UDP-N-acetyl-alpha-D-glucosamine(2-) <-> H(+) + UTP (3-) + N-acetyl-alpha-D-glucosamine 1-phosphate(2-) | intracellular | 2.7.7.23 | SGR_4384 | -
Acetyl-CoA:D-glucosamine-1-phosphate N-acetyltransferase | H(+) + CoA + N-acetyl-alpha-D-glucosamine 1-phosphate(2-) <-> acetyl-CoA(4-) + alpha-D-glucosamine 1-phosphate(1-) | intracellular | 2.3.1.157 | SGR_4384 | -
acetyl-CoA:D-glucosamine-6-phosphate N-acetyltransferase | H(+) + CoA + N-acetyl-D-glucosamine 6-phosphate <-> acetyl-CoA(4-) + 2-ammonio-2-deoxy-D-glucopyranose 6-phosphate(1-) | intracellular | 2.3.1.4 | SGR_4055 | -
L-glutamine:D-fructose-6-phosphate isomerase (deaminating) | L-glutamine zwitterion + beta-D-fructofuranose 6-phosphate(2-) <-> 2-ammonio-2-deoxy-D-glucopyranose 6-phosphate(1-) + L-glutamate | intracellular | 2.6.1.16 | SGR_2276 or SGR_2790 or SGR_4744 or SGR_2277 | -
D-glucosamine-6-phosphate aminohydrolase (ketol isomerizing) | H2O + 2-ammonio-2-deoxy-D-glucopyranose 6-phosphate(1-) <-> NH4(+) + beta-D-fructofuranose 6-phosphate(2-) | intracellular | 3.5.99.6 | SGR_2277 or SGR_2276 or SGR_2790 or SGR_4744 | -
alpha-D-Glucose 6-phosphate ketol-isomerase | beta-D-fructofuranose 6-phosphate(2-) <-> alpha-D-glucose 6-phosphate(2-) | intracellular | 5.3.1.9 | SGR_5578 | -
Protein-N(pai)-phosphohistidine:sugar N(pai)-phosphotransferase | 2 H(+) + alpha-D-glucose 6-phosphate(2-) + Protein histidine <-> D-glucopyranose + Protein N(pi)-phospho-L-histidine | intracellular | 2.7.1.69 | SGR_6139 | -
Protein-N(pai)-phosphohistidine:sugar N(pai)-phosphotransferase | 2 H(+) + N-acetyl-beta-muramate 6-phosphate + Protein histidine <-> N-acetylmuramate + Protein N(pi)-phospho-L-histidine | intracellular | 2.7.1.69 | SGR_6139 | -
Protein-N(pai)-phosphohistidine:sugar N(pai)-phosphotransferase | 2 H(+) + N-acetyl-D-glucosamine 6-phosphate + Protein histidine <-> N-acetyl-D-glucosamine + Protein N(pi)-phospho-L-histidine | intracellular | 2.7.1.69 | SGR_4635 or SGR_4636 or SGR_4637 | -
chitobiose N-acetylglucosaminohydrolase | N,N'-diacetylchitobiose + H2O <-> 2 N-acetyl-D-glucosamine | intracellular | 3.2.1.52 | SGR_2278 or SGR_2685 or SGR_4591 or SGR_4795 | -
D-Mannitol:NAD+ 2-oxidoreductase | H2O + chitin <-> N-acetyl-D-glucosamine + chitin | intracellular | 3.2.1.14 | SGR_2458 or SGR_6088 | -
[1,4-(N-Acetyl-beta-D-glucosaminyl)]n glycanohydrolase | H2O + chitin <-> N-acetyl-D-glucosaminide + chitin | intracellular | 3.2.1.14 | SGR_2458 or SGR_6088 | -
ATP:alpha-D-glucose 6-phosphotransferase | H(+) + alpha-D-glucose 6-phosphate(2-) + ADP <-> ATP + alpha-D-glucose | intracellular | 2.7.1.1, 2.7.1.2 | SGR_1272 or SGR_4056 or SGR_5377 or SGR_6432 or SGR_6530 or SGR_2471 | -
Polyphosphate:D-glucose 6-phosphotransferase | an oligophosphate + alpha-D-glucose <-> an oligophosphate + alpha-D-glucose 6-phosphate(2-) | intracellular | 2.7.1.63 | SGR_2471 or SGR_1272 or SGR_4056 or SGR_5377 or SGR_6432 or SGR_6530 | -
ATP:D-fructose 6-phosphotransferase | H(+) + ADP + beta-D-fructofuranose 6-phosphate(2-) <-> beta-D-fructofuranose + ATP | intracellular | 2.7.1.1, 2.7.1.4 | SGR_440 or SGR_6634 | -
N-Acetyl-D-glucosamine-6-phosphate amidohydrolase | H2O + N-acetyl-D-glucosamine 6-phosphate <-> acetate + 2-ammonio-2-deoxy-D-glucopyranose 6-phosphate(1-) | intracellular | 3.5.1.25 | SGR_4055 | -
D-Glucosamine 1-phosphate 1,6-phosphomutase | alpha-D-glucosamine 1-phosphate(1-) <-> 2-ammonio-2-deoxy-D-glucopyranose 6-phosphate(1-) | intracellular | 5.4.2.10, 5.4.2.2 | SGR_2800 | -
CTP:N-acetylneuraminate cytidylyltransferase | H(+) + diphosphate(3-) + CMP-N-acetyl-beta-neuraminate <-> N-acetylneuraminate + CTP(3-) | intracellular | 2.7.7.43 | SGR_2660 | -
phosphoenolpyruvate:N-acetyl-D-mannosamine C-(1-carboxyvinyl)transferase (phosphate-hydrolysing, 2-carboxy-2-oxoethyl-forming) | H2O + N-acetyl-alpha-D-mannosamine + phosphoenolpyruvate <-> N-acetylneuraminate + phosphate | intracellular | 2.5.1.56, 4.1.3.19 | SGR_2659 | -
CTP:N-glycoloylneuraminate cytidylyltransferase | H(+) + diphosphate(3-) + CMP-N-glycoloyl-beta-neuraminate(2-) <-> N-glycoloylneuraminate + CTP(3-) | intracellular | 2.7.7.43 | SGR_2660 | -
UDP-N-acetyl-D-glucosamine 2-epimerase | H2O + UDP-N-acetyl-alpha-D-glucosamine(2-) <-> H(+) + UDP + N-acetyl-alpha-D-mannosamine | intracellular | 3.2.1.-, 3.2.1.183, 5.1.3.14 | SGR_403 or SGR_4948 | -
UDP-N-acetyl-D-glucosamine 2-epimerase | UDP-N-acetyl-alpha-D-glucosamine(2-) <-> UDP-N-acetyl-alpha-D-mannosamine | intracellular | 5.1.3.14 | SGR_403 or SGR_4948 | -
Phosphoenolpyruvate:UDP-N-acetyl-D-glucosamine 1-carboxyvinyl-transferase | UDP-N-acetyl-alpha-D-glucosamine(2-) + phosphoenolpyruvate <-> UDP-N-acetyl-3-O-(1-carboxylatovinyl)-alpha-D-glucosamine + phosphate | intracellular | 2.5.1.7 | SGR_1510 or SGR_4585 | -
N-Acetyl-D-glucosamine 6-phosphate 2-epimerase | N-acetyl-D-glucosamine 6-phosphate <-> N-acetyl-D-mannosamine-6-phosphate | intracellular | 5.1.3.9 | SGR_6433 | -
phosphoenolpyruvate:N-acetyl-D-mannosamine-6-phosphate C-(1-carboxyvinyl)transferase (phosphate-hydrolysing, 2-carboxy-2-oxoethyl-forming) | N-acetyl-D-mannosamine-6-phosphate + H2O + phosphoenolpyruvate <-> N-acetylneuraminate-9-phosphate + phosphate | intracellular | 2.5.1.56, 2.5.1.57 | SGR_2659 | -
N-acetylmuramate 6-phosphate hydro-lyase (N-acetyl-D-glucosamine 6-phosphate forming) | (R)-lactate + N-acetyl-D-glucosamine 6-phosphate <-> N-acetyl-beta-muramate 6-phosphate + H2O | intracellular | 4.2.1.126 | SGR_3200 | -